Nitrogen cycle - Vibrio paracholerae
KEGG pathway vpl01310
Organism: Vibrio paracholerae (Prokaryotes > Bacteria > other Gammaproteobacteria > Vibrio)
Derived from the reference map by orthology, which does not show that the pathway is active here.
Class: Pathway map

Dissimilatory nitrate reduction, nitrate => ammonia (module M00530, partly present):
1. Nitrate => Nitrite. Nitrite + Acceptor + H2O <=> Nitrate + Reduced acceptor (R00798, EC 1.7.99.-). Catalysed by nitrate reductase (cytochrome): napA (SA104470976_03432); nitrate reductase (cytochrome), electron transfer subunit: napB (SA104470976_03433). Alternatively: 2 Ferrocytochrome + Nitrate <=> 2 Ferricytochrome + Nitrite + H2O (R03071, EC 1.9.6.1). Catalysed by nitrate reductase (cytochrome): napA.
2. Nitrite => Ammonia. Reaction R00787 or R05712. No gene is listed for this step.
